Pathway: Biosynthesis of amino acids - Terrihabitans soli
KEGG pathway tso01230
Organism: Terrihabitans soli (Prokaryotes > Bacteria > Alphaproteobacteria > Terrihabitans)
Genes are placed on KEGG's reference pathway by orthology. The organism may not use every step.
Class: Pathway map

[Valine/isoleucine biosynthesis, pyruvate => valine / 2-oxobutanoate => isoleucine (module M00019, complete in this genome)]
1) Pyruvate => (S)-2-Acetolactate. (S)-2-Acetolactate + CO2 <=> 2 Pyruvate (R00226, EC 2.2.1.6). Catalysed by acetolactate synthase I/II/III large subunit: IZ6_21100; acetolactate synthase I/III small subunit: ilvH (IZ6_21090).
2) (S)-2-Acetolactate <=> 3-Hydroxy-3-methyl-2-oxobutanoic acid (R05071, EC 1.1.1.86). Catalysed by ketol-acid reductoisomerase: ilvC (IZ6_21080).
3) 3-Hydroxy-3-methyl-2-oxobutanoic acid => (R)-2,3-Dihydroxy-3-methylbutanoate. (R)-2,3-Dihydroxy-3-methylbutanoate + NADP+ <=> 3-Hydroxy-3-methyl-2-oxobutanoic acid + NADPH + H+ (R04440, EC 1.1.1.86). Catalysed by ketol-acid reductoisomerase: ilvC.
* Alternative to steps 2-3: (S)-2-Acetolactate => (R)-2,3-Dihydroxy-3-methylbutanoate. (R)-2,3-Dihydroxy-3-methylbutanoate + NADP+ <=> (S)-2-Acetolactate + NADPH + H+ (R04439, EC 1.1.1.86). Catalysed by ketol-acid reductoisomerase: ilvC.
4) (R)-2,3-Dihydroxy-3-methylbutanoate => 3-Methyl-2-oxobutanoic acid. (R)-2,3-Dihydroxy-3-methylbutanoate <=> 3-Methyl-2-oxobutanoic acid + H2O (R04441, EC 4.2.1.9). Catalysed by dihydroxy-acid dehydratase: ilvD2 (IZ6_14300).
5) 3-Methyl-2-oxobutanoic acid <=> L-Valine. L-Valine + 2-Oxoglutarate <=> 3-Methyl-2-oxobutanoic acid + L-Glutamate (R01214, EC 2.6.1.42). Catalysed by branched-chain amino acid aminotransferase: IZ6_08580.
6) New starting compound: 2-Oxobutanoate => (S)-2-Aceto-2-hydroxybutanoate. Pyruvate + 2-Oxobutanoate <=> (S)-2-Aceto-2-hydroxybutanoate + CO2 (R08648, EC 2.2.1.6). Catalysed by acetolactate synthase I/II/III large subunit: IZ6_21100; acetolactate synthase I/III small subunit: ilvH.
7) (S)-2-Aceto-2-hydroxybutanoate <=> (R)-3-Hydroxy-3-methyl-2-oxopentanoate (R05069, EC 1.1.1.86). Catalysed by ketol-acid reductoisomerase: ilvC.
8) (R)-3-Hydroxy-3-methyl-2-oxopentanoate => (R)-2,3-Dihydroxy-3-methylpentanoate. (R)-2,3-Dihydroxy-3-methylpentanoate + NADP+ <=> (R)-3-Hydroxy-3-methyl-2-oxopentanoate + NADPH + H+ (R05068, EC 1.1.1.86). Catalysed by ketol-acid reductoisomerase: ilvC.
9) (R)-2,3-Dihydroxy-3-methylpentanoate => (S)-3-Methyl-2-oxopentanoic acid. (R)-2,3-Dihydroxy-3-methylpentanoate <=> (S)-3-Methyl-2-oxopentanoic acid + H2O (R05070, EC 4.2.1.9). Catalysed by dihydroxy-acid dehydratase: ilvD2.
10) (S)-3-Methyl-2-oxopentanoic acid <=> L-Isoleucine. L-Isoleucine + 2-Oxoglutarate <=> (S)-3-Methyl-2-oxopentanoic acid + L-Glutamate (R02199, EC 2.6.1.42). Catalysed by branched-chain amino acid aminotransferase: IZ6_08580.

[Lysine biosynthesis, succinyl-DAP pathway, aspartate => lysine (module M00016, complete in this genome)]
1) L-Aspartate => 4-Phospho-L-aspartate. ATP + L-Aspartate <=> ADP + 4-Phospho-L-aspartate (R00480, EC 2.7.2.4). Catalysed by aspartate kinase: IZ6_04660.
2) 4-Phospho-L-aspartate => L-Aspartate 4-semialdehyde. L-Aspartate 4-semialdehyde + Orthophosphate + NADP+ <=> 4-Phospho-L-aspartate + NADPH + H+ (R02291, EC 1.2.1.11). Catalysed by aspartate-semialdehyde dehydrogenase: asd (IZ6_01870).
3) L-Aspartate 4-semialdehyde => (2S,4S)-4-Hydroxy-2,3,4,5-tetrahydrodipicolinate. L-Aspartate 4-semialdehyde + Pyruvate <=> (2S,4S)-4-Hydroxy-2,3,4,5-tetrahydrodipicolinate + H2O (R10147, EC 4.3.3.7). Catalysed by 4-hydroxy-tetrahydrodipicolinate synthase: dapA (IZ6_12090), dapA3 (IZ6_30730).
4) (2S,4S)-4-Hydroxy-2,3,4,5-tetrahydrodipicolinate => 2,3,4,5-Tetrahydrodipicolinate. 2,3,4,5-Tetrahydrodipicolinate + NAD+ + H2O <=> (2S,4S)-4-Hydroxy-2,3,4,5-tetrahydrodipicolinate + NADH + H+ (R04198, EC 1.17.1.8). Catalysed by 4-hydroxy-tetrahydrodipicolinate reductase: dapB (IZ6_31270). Alternatively: 2,3,4,5-Tetrahydrodipicolinate + NADP+ + H2O <=> (2S,4S)-4-Hydroxy-2,3,4,5-tetrahydrodipicolinate + NADPH + H+ (R04199, EC 1.17.1.8). Catalysed by 4-hydroxy-tetrahydrodipicolinate reductase: dapB.
5) 2,3,4,5-Tetrahydrodipicolinate => N-Succinyl-2-L-amino-6-oxoheptanedioate. Succinyl-CoA + 2,3,4,5-Tetrahydrodipicolinate + H2O <=> CoA + N-Succinyl-2-L-amino-6-oxoheptanedioate (R04365, EC 2.3.1.117). Catalysed by 2,3,4,5-tetrahydropyridine-2,6-dicarboxylate N-succinyltransferase: dapD (IZ6_27340).
6) N-Succinyl-2-L-amino-6-oxoheptanedioate => N-Succinyl-LL-2,6-diaminoheptanedioate. N-Succinyl-LL-2,6-diaminoheptanedioate + 2-Oxoglutarate <=> N-Succinyl-2-L-amino-6-oxoheptanedioate + L-Glutamate (R04475, EC 2.6.1.17). Catalysed by acetylornithine/N-succinyldiaminopimelate aminotransferase: argD (IZ6_26920); N-succinyldiaminopimelate aminotransferase: IZ6_13390.
7) N-Succinyl-LL-2,6-diaminoheptanedioate => LL-2,6-Diaminoheptanedioate. N-Succinyl-LL-2,6-diaminoheptanedioate + H2O <=> Succinate + LL-2,6-Diaminoheptanedioate (R02734, EC 3.5.1.18). Catalysed by succinyl-diaminopimelate desuccinylase: dapE (IZ6_27380).
8) LL-2,6-Diaminoheptanedioate <=> meso-2,6-Diaminoheptanedioate (R02735, EC 5.1.1.7). Catalysed by diaminopimelate epimerase: dapF (IZ6_02070).
9) meso-2,6-Diaminoheptanedioate => L-Lysine. meso-2,6-Diaminoheptanedioate <=> L-Lysine + CO2 (R00451, EC 4.1.1.20). Catalysed by diaminopimelate decarboxylase: lysA (IZ6_02940).

[Histidine biosynthesis, PRPP => histidine (module M00026, complete in this genome)]
1) 5-Phospho-alpha-D-ribose 1-diphosphate => 1-(5-Phospho-D-ribosyl)-ATP. 1-(5-Phospho-D-ribosyl)-ATP + Diphosphate <=> ATP + 5-Phospho-alpha-D-ribose 1-diphosphate (R01071, EC 2.4.2.17). Catalysed by ATP phosphoribosyltransferase: hisG (IZ6_24290); ATP phosphoribosyltransferase regulatory subunit: hisZ (IZ6_24280).
2) 1-(5-Phospho-D-ribosyl)-ATP => Phosphoribosyl-AMP. 1-(5-Phospho-D-ribosyl)-ATP + H2O <=> Phosphoribosyl-AMP + Diphosphate (R04035, EC 3.6.1.31). Catalysed by phosphoribosyl-ATP pyrophosphohydrolase: hisE (IZ6_00680), hisE2 (IZ6_01280).
3) Phosphoribosyl-AMP => 5-(5-Phospho-D-ribosylaminoformimino)-1-(5-phosphoribosyl)-imidazole-4-carboxamide. Phosphoribosyl-AMP + H2O <=> 5-(5-Phospho-D-ribosylaminoformimino)-1-(5-phosphoribosyl)-imidazole-4-carboxamide (R04037, EC 3.5.4.19). Catalysed by phosphoribosyl-AMP cyclohydrolase: hisI (IZ6_20210).
4) 5-(5-Phospho-D-ribosylaminoformimino)-1-(5-phosphoribosyl)-imidazole-4-carboxamide <=> N-(5'-Phospho-D-1'-ribulosylformimino)-5-amino-1-(5''-phospho-D-ribosyl)-4-imidazolecarboxamide (R04640, EC 5.3.1.16). Catalysed by phosphoribosylformimino-5-aminoimidazole carboxamide ribotide isomerase: hisA (IZ6_00660).
5) N-(5'-Phospho-D-1'-ribulosylformimino)-5-amino-1-(5''-phospho-D-ribosyl)-4-imidazolecarboxamide => D-erythro-1-(Imidazol-4-yl)glycerol 3-phosphate. N-(5'-Phospho-D-1'-ribulosylformimino)-5-amino-1-(5''-phospho-D-ribosyl)-4-imidazolecarboxamide + L-Glutamine <=> D-erythro-1-(Imidazol-4-yl)glycerol 3-phosphate + 1-(5'-Phosphoribosyl)-5-amino-4-imidazolecarboxamide + L-Glutamate (R04558, EC 4.3.2.10). Catalysed by imidazole glycerol-phosphate synthase subunit HisF: hisF (IZ6_00670); imidazole glycerol-phosphate synthase subunit HisH: hisH (IZ6_00650).
6) D-erythro-1-(Imidazol-4-yl)glycerol 3-phosphate => 3-(Imidazol-4-yl)-2-oxopropyl phosphate. D-erythro-1-(Imidazol-4-yl)glycerol 3-phosphate <=> 3-(Imidazol-4-yl)-2-oxopropyl phosphate + H2O (R03457, EC 4.2.1.19). Catalysed by imidazoleglycerol-phosphate dehydratase: hisB (IZ6_00630).
7) 3-(Imidazol-4-yl)-2-oxopropyl phosphate => L-Histidinol phosphate. L-Histidinol phosphate + 2-Oxoglutarate <=> 3-(Imidazol-4-yl)-2-oxopropyl phosphate + L-Glutamate (R03243, EC 2.6.1.9). Catalysed by histidinol-phosphate aminotransferase: hisC2 (IZ6_02820).
8) L-Histidinol phosphate => L-Histidinol. L-Histidinol phosphate + H2O <=> L-Histidinol + Orthophosphate (R03013, EC 3.1.3.15). Catalysed by histidinol-phosphatase: IZ6_05260.
9) L-Histidinol => L-Histidinal. L-Histidinol + NAD+ <=> L-Histidinal + NADH + H+ (R03012, EC 1.1.1.23). Catalysed by histidinol dehydrogenase: hisD (IZ6_26100).
10) L-Histidinal => L-Histidine. L-Histidinal + H2O + NAD+ <=> L-Histidine + NADH + H+ (R01163, EC 1.1.1.23). Catalysed by histidinol dehydrogenase: hisD.

[Shikimate pathway, phosphoenolpyruvate + erythrose-4P => chorismate (module M00022, complete in this genome)]
1) Phosphoenolpyruvate + D-Erythrose 4-phosphate => 2-Dehydro-3-deoxy-D-arabino-heptonate 7-phosphate. Phosphoenolpyruvate + D-Erythrose 4-phosphate + H2O <=> 2-Dehydro-3-deoxy-D-arabino-heptonate 7-phosphate + Orthophosphate (R01826, EC 2.5.1.54). Catalysed by 3-deoxy-7-phosphoheptulonate synthase: IZ6_11260.
2) 2-Dehydro-3-deoxy-D-arabino-heptonate 7-phosphate => 3-Dehydroquinate. 2-Dehydro-3-deoxy-D-arabino-heptonate 7-phosphate <=> 3-Dehydroquinate + Orthophosphate (R03083, EC 4.2.3.4). Catalysed by 3-dehydroquinate synthase: aroB (IZ6_04460).
3) 3-Dehydroquinate => 3-Dehydroshikimate. 3-Dehydroquinate <=> 3-Dehydroshikimate + H2O (R03084, EC 4.2.1.10). Catalysed by 3-dehydroquinate dehydratase II: aroQ (IZ6_13920), aroQ2 (IZ6_18360).
4) 3-Dehydroshikimate => Shikimate. Shikimate + NADP+ <=> 3-Dehydroshikimate + NADPH + H+ (R02413, EC 1.1.1.25). Catalysed by shikimate dehydrogenase: aroE (IZ6_00540).
5) Shikimate => Shikimate 3-phosphate. ATP + Shikimate <=> ADP + Shikimate 3-phosphate (R02412, EC 2.7.1.71). Catalysed by shikimate kinase: aroK (IZ6_04470).
6) Shikimate 3-phosphate => 5-O-(1-Carboxyvinyl)-3-phosphoshikimate. Phosphoenolpyruvate + Shikimate 3-phosphate <=> Orthophosphate + 5-O-(1-Carboxyvinyl)-3-phosphoshikimate (R03460, EC 2.5.1.19). Catalysed by 3-phosphoshikimate 1-carboxyvinyltransferase: aroA (IZ6_28660).
7) 5-O-(1-Carboxyvinyl)-3-phosphoshikimate => Chorismate. 5-O-(1-Carboxyvinyl)-3-phosphoshikimate <=> Chorismate + Orthophosphate (R01714, EC 4.2.3.5). Catalysed by chorismate synthase: aroC (IZ6_20660).

[Tryptophan biosynthesis, chorismate => tryptophan (module M00023, complete in this genome)]
1) Chorismate => Anthranilate. Chorismate + Ammonia <=> Anthranilate + Pyruvate + H2O (R00985, EC 4.1.3.27). Catalysed by anthranilate synthase component I: IZ6_17850; anthranilate synthase component II: IZ6_17870. Alternatively: Chorismate + L-Glutamine <=> Anthranilate + Pyruvate + L-Glutamate (R00986, EC 4.1.3.27). Catalysed by anthranilate synthase component I: IZ6_17850; anthranilate synthase component II: IZ6_17870.
2) Anthranilate => N-(5-Phospho-D-ribosyl)anthranilate. N-(5-Phospho-D-ribosyl)anthranilate + Diphosphate <=> Anthranilate + 5-Phospho-alpha-D-ribose 1-diphosphate (R01073, EC 2.4.2.18). Catalysed by anthranilate phosphoribosyltransferase: trpD (IZ6_17880).
3) N-(5-Phospho-D-ribosyl)anthranilate <=> 1-(2-Carboxyphenylamino)-1-deoxy-D-ribulose 5-phosphate (R03509, EC 5.3.1.24). Catalysed by phosphoribosylanthranilate isomerase: trpF (IZ6_28600).
4) 1-(2-Carboxyphenylamino)-1-deoxy-D-ribulose 5-phosphate => Indoleglycerol phosphate. 1-(2-Carboxyphenylamino)-1-deoxy-D-ribulose 5-phosphate <=> Indoleglycerol phosphate + CO2 + H2O (R03508, EC 4.1.1.48). Catalysed by indole-3-glycerol phosphate synthase: trpC (IZ6_17910).
5) Indoleglycerol phosphate => L-Tryptophan. L-Serine + Indoleglycerol phosphate <=> L-Tryptophan + D-Glyceraldehyde 3-phosphate + H2O (R02722, EC 4.2.1.20). Catalysed by tryptophan synthase alpha chain: trpA (IZ6_28580); tryptophan synthase beta chain: trpB (IZ6_28590).

[Ornithine biosynthesis, glutamate => ornithine (module M00028, complete in this genome)]
1) L-Glutamate => N-Acetyl-L-glutamate. Acetyl-CoA + L-Glutamate <=> CoA + N-Acetyl-L-glutamate (R00259, EC 2.3.1.1). Catalysed by glutamate N-acetyltransferase / amino-acid N-acetyltransferase: argJ (IZ6_04540).
2) N-Acetyl-L-glutamate => N-Acetyl-L-glutamate 5-phosphate. ATP + N-Acetyl-L-glutamate <=> ADP + N-Acetyl-L-glutamate 5-phosphate (R02649, EC 2.7.2.8). Catalysed by acetylglutamate kinase: argB (IZ6_24390).
3) N-Acetyl-L-glutamate 5-phosphate => N-Acetyl-L-glutamate 5-semialdehyde. N-Acetyl-L-glutamate 5-semialdehyde + Orthophosphate + NADP+ <=> N-Acetyl-L-glutamate 5-phosphate + NADPH + H+ (R03443, EC 1.2.1.38). Catalysed by N-acetyl-gamma-glutamyl-phosphate reductase: argC (IZ6_16270).
4) N-Acetyl-L-glutamate 5-semialdehyde => N-Acetylornithine. N-Acetylornithine + 2-Oxoglutarate <=> N-Acetyl-L-glutamate 5-semialdehyde + L-Glutamate (R02283, EC 2.6.1.11). Catalysed by acetylornithine/N-succinyldiaminopimelate aminotransferase: argD.
5) N-Acetylornithine => L-Ornithine. N-Acetylornithine + H2O <=> Acetate + L-Ornithine (R00669, EC 3.5.1.16). Catalysed by acetylornithine deacetylase: IZ6_13880, IZ6_26880. Alternatively: N-Acetylornithine + L-Glutamate <=> L-Ornithine + N-Acetyl-L-glutamate (R02282, EC 2.3.1.35). Catalysed by glutamate N-acetyltransferase / amino-acid N-acetyltransferase: argJ.

[Glycolysis, core module involving three-carbon compounds (module M00002, complete in this genome)]
1) Glycerone phosphate <=> D-Glyceraldehyde 3-phosphate. D-Glyceraldehyde 3-phosphate <=> Glycerone phosphate (R01015, EC 5.3.1.1). Catalysed by triosephosphate isomerase (TIM): tpiA (IZ6_17830).
2) D-Glyceraldehyde 3-phosphate <=> 3-Phospho-D-glyceroyl phosphate. D-Glyceraldehyde 3-phosphate + Orthophosphate + NAD+ <=> 3-Phospho-D-glyceroyl phosphate + NADH + H+ (R01061, EC 1.2.1.12). Catalysed by glyceraldehyde 3-phosphate dehydrogenase (phosphorylating): gapA (IZ6_06010).
3) 3-Phospho-D-glyceroyl phosphate <=> 3-Phospho-D-glycerate. ATP + 3-Phospho-D-glycerate <=> ADP + 3-Phospho-D-glyceroyl phosphate (R01512, EC 2.7.2.3). Catalysed by phosphoglycerate kinase: pgk (IZ6_06000).
4) 3-Phospho-D-glycerate <=> 2-Phospho-D-glycerate. 2-Phospho-D-glycerate <=> 3-Phospho-D-glycerate (R01518, EC 5.4.2.11). Catalysed by 2,3-bisphosphoglycerate-dependent phosphoglycerate mutase: gpmA (IZ6_31280).
5) 2-Phospho-D-glycerate <=> Phosphoenolpyruvate. 2-Phospho-D-glycerate <=> Phosphoenolpyruvate + H2O (R00658, EC 4.2.1.11). Catalysed by enolase 1/2/3: eno (IZ6_17750).
6) Phosphoenolpyruvate => Pyruvate. ATP + Pyruvate <=> ADP + Phosphoenolpyruvate (R00200, EC 2.7.1.40). Catalysed by pyruvate kinase: IZ6_02670.

[Threonine biosynthesis, aspartate => homoserine => threonine (module M00018, complete in this genome)]
1) L-Aspartate => 4-Phospho-L-aspartate. Reaction R00480 (IZ6_04660), as in step 1 of module M00016.
2) 4-Phospho-L-aspartate => L-Aspartate 4-semialdehyde. Reaction R02291 (asd), as in step 2 of module M00016.
3) L-Aspartate 4-semialdehyde => L-Homoserine. L-Homoserine + NAD+ <=> L-Aspartate 4-semialdehyde + NADH + H+ (R01773, EC 1.1.1.3). Catalysed by homoserine dehydrogenase: hom (IZ6_16330). Alternatively: L-Homoserine + NADP+ <=> L-Aspartate 4-semialdehyde + NADPH + H+ (R01775, EC 1.1.1.3). Catalysed by homoserine dehydrogenase: hom.
4) L-Homoserine => O-Phospho-L-homoserine. ATP + L-Homoserine <=> ADP + O-Phospho-L-homoserine (R01771, EC 2.7.1.39). Catalysed by homoserine kinase type II: thrB (IZ6_08930).
5) O-Phospho-L-homoserine => L-Threonine. O-Phospho-L-homoserine + H2O <=> L-Threonine + Orthophosphate (R01466, EC 4.2.3.1). Catalysed by threonine synthase: thrC (IZ6_23770).

[Pentose phosphate pathway, non-oxidative phase, fructose-6P => ribose-5P (module M00007, complete in this genome)]
1) D-Fructose 6-phosphate + D-Glyceraldehyde 3-phosphate <=> D-Erythrose 4-phosphate + D-Xylulose 5-phosphate (R01067, EC 2.2.1.1). Catalysed by transketolase: IZ6_06020.
2) D-Erythrose 4-phosphate + D-Fructose 6-phosphate <=> Sedoheptulose 7-phosphate + D-Glyceraldehyde 3-phosphate. Sedoheptulose 7-phosphate + D-Glyceraldehyde 3-phosphate <=> D-Erythrose 4-phosphate + D-Fructose 6-phosphate (R08575, EC 2.2.1.2). Catalysed by transaldolase: tal (IZ6_01670).
3) Sedoheptulose 7-phosphate + D-Glyceraldehyde 3-phosphate <=> D-Ribose 5-phosphate + D-Xylulose 5-phosphate (R01641, EC 2.2.1.1). Catalysed by transketolase: IZ6_06020.
4) D-Xylulose 5-phosphate <=> D-Ribulose 5-phosphate. D-Ribulose 5-phosphate <=> D-Xylulose 5-phosphate (R01529, EC 5.1.3.1). Catalysed by ribulose-phosphate 3-epimerase: rpe (IZ6_23190).
5) D-Ribulose 5-phosphate <=> D-Ribose 5-phosphate. D-Ribose 5-phosphate <=> D-Ribulose 5-phosphate (R01056, EC 5.3.1.6). Catalysed by ribose 5-phosphate isomerase A: rpiA (IZ6_11180).

[Citrate cycle, first carbon oxidation, oxaloacetate => 2-oxoglutarate (module M00010, complete in this genome)]
1) Oxaloacetate + Acetyl-CoA => Citrate. Citrate + CoA <=> Acetyl-CoA + H2O + Oxaloacetate (R00351, EC 2.3.3.1). Catalysed by citrate synthase: IZ6_15150.
2) Citrate => Isocitrate. Citrate <=> cis-Aconitate + H2O (R01325, EC 4.2.1.3). Catalysed by aconitate hydratase: IZ6_02160. Then: Isocitrate <=> cis-Aconitate + H2O (R01900, EC 4.2.1.3). Catalysed by aconitate hydratase: IZ6_02160. Alternatively: Citrate <=> Isocitrate (R01324, EC 4.2.1.3). Catalysed by aconitate hydratase: IZ6_02160.
3) Isocitrate => 2-Oxoglutarate. Isocitrate + NADP+ <=> Oxalosuccinate + NADPH + H+ (R01899, EC 1.1.1.42). Catalysed by isocitrate dehydrogenase: icdA (IZ6_23210). Then: Oxalosuccinate <=> 2-Oxoglutarate + CO2 (R00268, EC 1.1.1.42). Catalysed by isocitrate dehydrogenase: icdA. Alternatively: Isocitrate + NADP+ <=> 2-Oxoglutarate + CO2 + NADPH + H+ (R00267, EC 1.1.1.42). Catalysed by isocitrate dehydrogenase: icdA. Alternatively: Isocitrate + NAD+ <=> 2-Oxoglutarate + CO2 + NADH + H+ (R00709, EC 1.1.1.41). Catalysed by isocitrate dehydrogenase (NAD+): citC (IZ6_12560).

[Serine biosynthesis, glycerate-3P => serine (module M00020, complete in this genome)]
1) 3-Phospho-D-glycerate <=> 3-Phosphonooxypyruvate. 3-Phospho-D-glycerate + NAD+ <=> 3-Phosphonooxypyruvate + NADH + H+ (R01513, EC 1.1.1.95). Catalysed by D-3-phosphoglycerate dehydrogenase / 2-oxoglutarate reductase: serA (IZ6_06360).
2) 3-Phosphonooxypyruvate <=> O-Phospho-L-serine. O-Phospho-L-serine + 2-Oxoglutarate <=> 3-Phosphonooxypyruvate + L-Glutamate (R04173, EC 2.6.1.52). Catalysed by phosphoserine aminotransferase: serC (IZ6_06350).
3) O-Phospho-L-serine => L-Serine. O-Phospho-L-serine + H2O <=> L-Serine + Orthophosphate (R00582, EC 3.1.3.3). Catalysed by phosphoserine phosphatase: serB (IZ6_21160).

[Proline biosynthesis, glutamate => proline (module M00015, complete in this genome)]
1) L-Glutamate => L-Glutamyl 5-phosphate. ATP + L-Glutamate <=> ADP + L-Glutamyl 5-phosphate (R00239, EC 2.7.2.11). Catalysed by glutamate 5-kinase: proB (IZ6_01480).
2) L-Glutamyl 5-phosphate => L-Glutamate 5-semialdehyde. L-Glutamate 5-semialdehyde + Orthophosphate + NADP+ <=> L-Glutamyl 5-phosphate + NADPH + H+ (R03313, EC 1.2.1.41). Catalysed by glutamate-5-semialdehyde dehydrogenase: proA (IZ6_01490).
3) L-Glutamate 5-semialdehyde => (S)-1-Pyrroline-5-carboxylate. L-Glutamate 5-semialdehyde <=> (S)-1-Pyrroline-5-carboxylate + H2O (R03314). Non-enzymatic.
4) (S)-1-Pyrroline-5-carboxylate => L-Proline. L-Proline + NADP+ <=> (S)-1-Pyrroline-5-carboxylate + NADPH + H+ (R01251, EC 1.5.1.2). Catalysed by pyrroline-5-carboxylate reductase: proC (IZ6_08510).

[Arginine biosynthesis, ornithine => arginine (module M00844, complete in this genome)]
1) Carbamoyl phosphate + L-Ornithine => L-Citrulline. Carbamoyl phosphate + L-Ornithine <=> Orthophosphate + L-Citrulline (R01398, EC 2.1.3.3). Catalysed by ornithine carbamoyltransferase: argF (IZ6_26910).
2) L-Citrulline + L-Aspartate => N-(L-Arginino)succinate. ATP + L-Citrulline + L-Aspartate <=> AMP + Diphosphate + N-(L-Arginino)succinate (R01954, EC 6.3.4.5). Catalysed by argininosuccinate synthase: argG (IZ6_31350).
3) N-(L-Arginino)succinate => L-Arginine + Fumarate. N-(L-Arginino)succinate <=> Fumarate + L-Arginine (R01086, EC 4.3.2.1). Catalysed by argininosuccinate lyase: argH (IZ6_02960).

[Cysteine biosynthesis, serine => cysteine (module M00021, complete in this genome)]
1) L-Serine => O-Acetyl-L-serine. L-Serine + Acetyl-CoA <=> O-Acetyl-L-serine + CoA (R00586, EC 2.3.1.30). Catalysed by serine O-acetyltransferase: cysE (IZ6_20290).
2) O-Acetyl-L-serine + Hydrogen sulfide => L-Cysteine. O-Acetyl-L-serine + Hydrogen sulfide <=> L-Cysteine + Acetate (R00897, EC 2.5.1.47). Catalysed by cysteine synthase: IZ6_14090, IZ6_31580.

[Methionine biosynthesis, aspartate => homoserine => methionine (module M00017, partly present)]
1) L-Aspartate => 4-Phospho-L-aspartate. Reaction R00480 (IZ6_04660), as in step 1 of module M00016.
2) 4-Phospho-L-aspartate => L-Aspartate 4-semialdehyde. Reaction R02291 (asd), as in step 2 of module M00016.
3) L-Aspartate 4-semialdehyde => L-Homoserine. Reaction R01773 (hom), as in step 3 of module M00018. Alternatively: Reaction R01775 (hom), as in step 3 of module M00018.
4) L-Homoserine => O-Succinyl-L-homoserine. Succinyl-CoA + L-Homoserine <=> CoA + O-Succinyl-L-homoserine (R01777, EC 2.3.1.46). Catalysed by homoserine O-acetyltransferase/O-succinyltransferase: metX (IZ6_02800).
5) O-Succinyl-L-homoserine => L-Cystathionine. Reaction R03260. No gene is listed for this step.
6) From the product of step 3: L-Homoserine => O-Phospho-L-homoserine. Reaction R01771 (thrB), as in step 4 of module M00018.
7) O-Phospho-L-homoserine => L-Cystathionine. Reaction R13363. No gene is listed for this step.
8) L-Cystathionine => L-Homocysteine. L-Cystathionine + H2O <=> L-Homocysteine + Ammonia + Pyruvate (R01286, EC 4.4.1.13). Catalysed by cysteine-S-conjugate beta-lyase: metC (IZ6_15320).
9) L-Homocysteine => L-Methionine. 5-Methyltetrahydrofolate + L-Homocysteine <=> Tetrahydrofolate + L-Methionine (R00946, EC 2.1.1.13). Catalysed by 5-methyltetrahydrofolate--homocysteine methyltransferase: IZ6_30020. Alternatively: 5-Methyltetrahydropteroyltri-L-glutamate + L-Homocysteine <=> Tetrahydropteroyltri-L-glutamate + L-Methionine (R04405, EC 2.1.1.14). Catalysed by 5-methyltetrahydropteroyltriglutamate--homocysteine methyltransferase: metE (IZ6_30790).

[Isoleucine biosynthesis, pyruvate => 2-oxobutanoate (module M00535, partly present)]
1) Pyruvate => (R)-2-Methylmalate. Reaction R07399. No gene is listed for this step.
2) (R)-2-Methylmalate => 2-Methylmaleate. (R)-2-Methylmalate <=> 2-Methylmaleate + H2O (R03896, EC 4.2.1.35). Catalysed by 3-isopropylmalate/(R)-2-methylmalate dehydratase large subunit: leuC2 (IZ6_01990); 3-isopropylmalate/(R)-2-methylmalate dehydratase small subunit: leuD (IZ6_01960).
3) 2-Methylmaleate => D-erythro-3-Methylmalate. 2-Methylmaleate + H2O <=> D-erythro-3-Methylmalate (R03898, EC 4.2.1.35). Catalysed by 3-isopropylmalate/(R)-2-methylmalate dehydratase large subunit: leuC2; 3-isopropylmalate/(R)-2-methylmalate dehydratase small subunit: leuD.
4) D-erythro-3-Methylmalate => 2-Oxobutanoate. 2-Oxobutanoate + CO2 + NADH + H+ <=> D-erythro-3-Methylmalate + NAD+ (R00994, EC 1.1.1.85). Catalysed by 3-isopropylmalate dehydrogenase: leuB2 (IZ6_01890).

[Further reactions]
* N-Acetyl-L-citrulline => L-Citrulline. N-Acetyl-L-citrulline + H2O <=> Acetate + L-Citrulline (R09107, EC 3.5.1.16). Catalysed by acetylornithine deacetylase: IZ6_13880, IZ6_26880.
* L-Threonine => 2-Oxobutanoate. L-Threonine <=> 2-Oxobutanoate + Ammonia (R00996, EC 4.3.1.19). Catalysed by threonine dehydratase: IZ6_13400.
* L-Methionine => S-Adenosyl-L-methionine. Orthophosphate + Diphosphate + S-Adenosyl-L-methionine <=> ATP + L-Methionine + H2O (R00177, EC 2.5.1.6). Catalysed by S-adenosylmethionine synthetase: metK (IZ6_00230).
* S-Adenosyl-L-homocysteine => S-Ribosyl-L-homocysteine. S-Adenosyl-L-homocysteine + H2O <=> S-Ribosyl-L-homocysteine + Adenine (R00194, EC 3.2.2.9). Catalysed by adenosylhomocysteine nucleosidase: IZ6_13360.
* D-Fructose 1,6-bisphosphate <=> D-Glyceraldehyde 3-phosphate. D-Fructose 1,6-bisphosphate <=> Glycerone phosphate + D-Glyceraldehyde 3-phosphate (R01068, EC 4.1.2.13). Catalysed by fructose-bisphosphate aldolase, class II: IZ6_05990.
* Prephenate => Phenylpyruvate. Prephenate <=> Phenylpyruvate + H2O + CO2 (R01373, EC 4.2.1.51). Catalysed by prephenate dehydratase: pheA (IZ6_27520).
* Phenylpyruvate => L-Phenylalanine. L-Phenylalanine + 2-Oxoglutarate <=> Phenylpyruvate + L-Glutamate (R00694, EC 2.6.1.1, 2.6.1.9). Catalysed by aspartate aminotransferase: aatA3 (IZ6_21810); histidinol-phosphate aminotransferase: hisC2.
* Prephenate => 3-(4-Hydroxyphenyl)pyruvate. Prephenate + NAD+ <=> 3-(4-Hydroxyphenyl)pyruvate + CO2 + NADH + H+ (R01728, EC 1.3.1.12). Catalysed by cyclohexadieny/prephenate dehydrogenase: tyrC (IZ6_02830).
* 3-(4-Hydroxyphenyl)pyruvate => L-Tyrosine. L-Tyrosine + 2-Oxoglutarate <=> 3-(4-Hydroxyphenyl)pyruvate + L-Glutamate (R00734, EC 2.6.1.1, 2.6.1.9). Catalysed by aspartate aminotransferase: aatA3; histidinol-phosphate aminotransferase: hisC2.
* L-Arogenate => L-Tyrosine. L-Arogenate + NAD+ <=> L-Tyrosine + CO2 + NADH + H+ (R00732, EC 1.3.1.43). Catalysed by cyclohexadieny/prephenate dehydrogenase: tyrC.
* L-Arogenate => L-Phenylalanine. L-Arogenate <=> L-Phenylalanine + H2O + CO2 (R00691, EC 4.2.1.51). Catalysed by prephenate dehydratase: pheA.
* D-Ribose 5-phosphate => 5-Phospho-alpha-D-ribose 1-diphosphate. ATP + D-Ribose 5-phosphate <=> AMP + 5-Phospho-alpha-D-ribose 1-diphosphate (R01049, EC 2.7.6.1). Catalysed by ribose-phosphate pyrophosphokinase: prsA (IZ6_08440).
* L-Aspartate 4-semialdehyde => L-2,4-Diaminobutanoate. L-Glutamate + L-Aspartate 4-semialdehyde <=> 2-Oxoglutarate + L-2,4-Diaminobutanoate (R06977, EC 2.6.1.76). Catalysed by diaminobutyrate-2-oxoglutarate transaminase: ectB (IZ6_20380).
* 3-Methyl-2-oxobutanoic acid => alpha-Isopropylmalate. alpha-Isopropylmalate + CoA <=> Acetyl-CoA + 3-Methyl-2-oxobutanoic acid + H2O (R01213, EC 2.3.3.13). Catalysed by 2-isopropylmalate synthase: IZ6_11330, leuA (IZ6_21010).
* alpha-Isopropylmalate => (2R,3S)-3-Isopropylmalate. (2R,3S)-3-Isopropylmalate <=> alpha-Isopropylmalate (R10170, EC 4.2.1.33). Catalysed by 3-isopropylmalate/(R)-2-methylmalate dehydratase large subunit: leuC2; 3-isopropylmalate/(R)-2-methylmalate dehydratase small subunit: leuD.
* (2R,3S)-3-Isopropylmalate => 4-Methyl-2-oxopentanoate. (2R,3S)-3-Isopropylmalate + NAD+ <=> 4-Methyl-2-oxopentanoate + CO2 + NADH + H+ (R10052, EC 1.1.1.85). Catalysed by 3-isopropylmalate dehydrogenase: leuB2.
* L-Aspartate <=> Oxaloacetate. L-Aspartate + 2-Oxoglutarate <=> Oxaloacetate + L-Glutamate (R00355, EC 2.6.1.1). Catalysed by aspartate aminotransferase: aatA3.
* L-Glutamate => L-Glutamine. ATP + L-Glutamate + Ammonia <=> ADP + Orthophosphate + L-Glutamine (R00253, EC 6.3.1.2). Catalysed by glutamine synthetase: glnA (IZ6_14590), IZ6_22390, glnA2 (IZ6_25810), IZ6_30560.
* L-Glutamine => L-Glutamate. 2 L-Glutamate + NADP+ <=> L-Glutamine + 2-Oxoglutarate + NADPH + H+ (R00114, EC 1.4.1.13). Catalysed by glutamate synthase (NADPH) large chain: gltB (IZ6_05410); glutamate synthase (NADPH) small chain: gltD (IZ6_05430).
* Glycine <=> L-Serine. 5,10-Methylenetetrahydrofolate + Glycine + H2O <=> Tetrahydrofolate + L-Serine (R00945, EC 2.1.2.1). Catalysed by glycine hydroxymethyltransferase: glyA (IZ6_13590).
* L-Serine => Pyruvate. L-Serine <=> Pyruvate + Ammonia (R00220, EC 4.3.1.19). Catalysed by threonine dehydratase: IZ6_13400.
* (S)-1-Pyrroline-5-carboxylate => L-Proline. L-Proline + NAD+ <=> (S)-1-Pyrroline-5-carboxylate + NADH + H+ (R01248, EC 1.5.1.2). Catalysed by pyrroline-5-carboxylate reductase: proC.
* O-Phospho-L-serine => L-Cysteine. O-Phospho-L-serine + Hydrogen sulfide <=> L-Cysteine + Orthophosphate (R07274, EC 2.5.1.47). Catalysed by cysteine synthase: IZ6_14090, IZ6_31580.
* L-Histidinol => L-Histidine. L-Histidinol + 2 NAD+ + H2O <=> L-Histidine + 2 NADH + 2 H+ (R01158, EC 1.1.1.23). Catalysed by histidinol dehydrogenase: hisD.
* L-Leucine <=> 4-Methyl-2-oxopentanoate. L-Leucine + 2-Oxoglutarate <=> 4-Methyl-2-oxopentanoate + L-Glutamate (R01090, EC 2.6.1.42). Catalysed by branched-chain amino acid aminotransferase: IZ6_08580.

[Modules complete in this genome]
* Valine/isoleucine biosynthesis, pyruvate => valine / 2-oxobutanoate => isoleucine (M00019)
* Serine biosynthesis, glycerate-3P => serine (M00020)
* Cysteine biosynthesis, serine => cysteine (M00021)
* Shikimate pathway, phosphoenolpyruvate + erythrose-4P => chorismate (M00022)
* Tryptophan biosynthesis, chorismate => tryptophan (M00023)
* Histidine biosynthesis, PRPP => histidine (M00026)
* Ornithine biosynthesis, glutamate => ornithine (M00028)
* Citrate cycle, first carbon oxidation, oxaloacetate => 2-oxoglutarate (M00010)
* Glycolysis, core module involving three-carbon compounds (M00002)
* PRPP biosynthesis, ribose-5P => PRPP (M00005)
* Pentose phosphate pathway, non-oxidative phase, fructose-6P => ribose-5P (M00007)
* Proline biosynthesis, glutamate => proline (M00015)
* Lysine biosynthesis, succinyl-DAP pathway, aspartate => lysine (M00016)
* Threonine biosynthesis, aspartate => homoserine => threonine (M00018)
* Isoleucine biosynthesis, threonine => 2-oxobutanoate => isoleucine (M00570)
* Leucine biosynthesis, 2-oxoisovalerate => 2-oxoisocaproate (M00432)
* Arginine biosynthesis, ornithine => arginine (M00844)
